pyruvate fermentation to ethanol II in an organism or community that the file does not name
Subsystem of GCA_025147325.1 (dienerlab/2026_strain_course), a genome-scale metabolic model of an organism or community that the file does not name. It holds 20 reactions and 3 genes.

reaction | equation | compartment | EC | gene rule | PMID
rxn00011_c0: pyruvate:thiamin diphosphate acetaldehydetransferase (decarboxylating) | Pyruvate + H+ + TPP => CO2 + 2-Hydroxyethyl-ThPP | cytosol | 2.2.1.6 | CP102262_1_3344 | -
rxn00543_c0: Ethanol:NAD+ oxidoreductase | NAD + Ethanol <=> H+ + NADH + Acetaldehyde | cytosol | 1.1.1.1 | CP102262_1_1003 | -
rxn00763_c0: Glycerol:NAD+ oxidoreductase | NAD + Glycerol <=> H+ + NADH + D-Glyceraldehyde | cytosol | 1.1.1.21 | CP102262_1_1003 or CP102262_1_1068 | -
rxn01530_c0: Retinol:NAD+ oxidoreductase | NAD + Retinol <=> H+ + NADH + Retinal | cytosol | 1.1.1.1 | CP102262_1_1003 | -
rxn01608_c0: (R)-Mevalonate:NAD+ oxidoreductase | NADH + Mevaldate => NAD + Mevalonic acid | cytosol | 1.1.1.1 | CP102262_1_1003 | -
rxn01710_c0: Propane-1,3-diol:NAD+ 1-oxidoreductase | H+ + NADH + Propanal <=> NAD + Optal | cytosol | 1.1.1.1 | CP102262_1_1003 | -
rxn01902_c0: Phenylethylalcohol:NAD+ oxidoreductase | NAD + 2-phenylethanol <=> H+ + NADH + alpha-Tolualdehyde | cytosol | 1.1.1.1 | CP102262_1_1003 | -
rxn02996_c0: 4-Hydroxyphenylethanol:NAD+ oxidoreductase | NAD + Tyrosol <=> H+ + NADH + 4-Hydroxyphenylacetaldehyde | cytosol | 1.1.1.1 | CP102262_1_1003 | -
rxn03282_c0: rxn03282 | NAD + 5beta-Cholestane-3alpha,7alpha,26-triol <=> H+ + NADH + 3alpha,7alpha-Dihydroxy-5beta-cholestan-26-al | cytosol | 1.1.1.1 | CP102262_1_1003 | -
rxn03333_c0: 3,4-Dihydroxyphenylethyleneglycol:NAD+ oxidoreductase | NAD + 3,4-Dihydroxyphenylethyleneglycol <=> H+ + NADH + 3,4-Dihydroxymandelaldehyde | cytosol | 1.1.1.1 | CP102262_1_1003 | -
rxn03955_c0: 3-Methylbutanol:NAD(P) oxidoreductase | NAD + Isoamyl alcohol <=> H+ + NADH + 3-Methylbutanal | cytosol | 1.1.1.1 | CP102262_1_1003 | -
rxn04726_c0: 1-hydroxymethylnaphthalene:NAD+ oxidoreductase | NAD + 1-Naphthalenemethanol <=> H+ + NADH + 1-Naphthaldehyde | cytosol | 1.1.1.1 | CP102262_1_1003 | -
rxn04736_c0: (2-naphthyl)methanol:NAD+ oxidoreductase | NAD + (2-Naphthyl)methanol <=> H+ + NADH + 2-Naphthaldehyde | cytosol | 1.1.1.1 | CP102262_1_1003 | -
rxn04908_c0: Trichloroethanol:NAD+ oxidoreductase | H+ + NADH + Chloral hydrate => H2O + NAD + Trichloroethanol | cytosol | 1.1.1.1 | CP102262_1_1003 | -
rxn11809_c0: alcophosphamide:NAD+ oxidoreductase | H+ + NADH + Aldophosphamide <=> NAD + Alcophosphamide | cytosol | 1.1.1.1 | CP102262_1_1003 | -
rxn11834_c0: 2-phenyl-1,3-propanediol monocarbamate:NAD+ oxidoreductase | NAD + 2-Phenyl-1,3-propanediol monocarbamate <=> H+ + NADH + 3-Carbamoyl-2-phenylpropionaldehyde | cytosol | 1.1.1.1 | CP102262_1_1003 | -
rxn11838_c0: 4-hydroxy-5-phenyltetrahydro-1,3-oxazin-2-one:NAD+ oxidoreductase | NAD + 4-Hydroxy-5-phenyltetrahydro-1,3-oxazin-2-one <=> H+ + NADH + 5-Phenyl-1,3-oxazinane-2,4-dione | cytosol | 1.1.1.1 | CP102262_1_1003 | -
rxn13209_c0: 4-Methyl-2-oxopentanoate decarboxylase | H+ + 4MOP => CO2 + 3-Methylbutanal | cytosol | 4.1.1.72 | - | -
rxn14054_c0: trans-3-Chloro-2-propene-1-ol:NAD+ oxidoreductase | NAD + trans-3-Chloro-2-propene-1-ol <=> H+ + NADH + 3-Chloroallyl aldehyde | cytosol | 1.1.1.1 | CP102262_1_1003 | -
rxn14089_c0: cis-3-Chloro-2-propene-1-ol:NAD+ oxidoreductase | NAD + cis-3-Chloro-2-propene-1-ol <=> H+ + NADH + cis-3-Chloroallyl aldehyde | cytosol | 1.1.1.1 | CP102262_1_1003 | -